# De Novo Triacylglycerol Biosynthesis TG(22:0/i-14:0/17:0) (SMP0036543, PW037445)

Organism: Homo sapiens
Category: Metabolic

## Summary
A triglyceride (TG, triacylglycerol, TAG, or triacylglyceride) is an ester derived from glycerol and three fatty acids. Triglycerides are the main constituents of body fat in humans and other animals, as well as vegetable fat. They are also present in the blood to enable the bidirectional transference of adipose fat and blood glucose from the liver, and are a major component of human skin oils. (Wikipedia) De novo biosynthesis of triglycerides is also known as the phosphatidic acid pathway, and it is mainly associated with the liver and adipose tissue. All membrane-localized enzymes are coloured dark green in the image. First, dihydroxyacetone phosphate (or glycerone phosphate) from glycolysis is used by the cytosolic enzyme glycerol-3-phosphate dehydrogenase [NAD(+)] to synthesize sn-glycerol 3-phosphate. Second, the mitochondrial outer membrane enzyme glycerol-3-phosphate acyltransferase esterifies an acyl-group to the sn-1 position of sn-glycerol 3-phosphate to form 1-acyl-sn-glycerol 3-phosphate (lysophosphatidic acid or LPA). The next three steps are localized to the endoplasmic reticulum membrane. The enzyme 1-acyl-sn-glycerol-3-phosphate acyltransferase converts LPA into phosphatidic acid (1,2-diacyl-sn-glycerol 3-phosphate) by esterifying an acyl-group to the sn-2 position of the glycerol backbone. Next, magnesium-dependent phosphatidate phosphatase catalyzes the conversion of phosphatidic acid into diacylglycerol. Last, the enzyme diacylglycerol O-acyltransferase synthesizes triacylglycerol from diacylglycerol and a fatty acyl-CoA.

## Proteins
Glycerol-3-phosphate acyltransferase 1, mitochondrial (GPAM, Q9HCL2); Glycerol-3-phosphate dehydrogenase [NAD(+)], cytoplasmic (GPD1, P21695); 1-acyl-sn-glycerol-3-phosphate acyltransferase alpha (AGPAT1, Q99943); Diacylglycerol O-acyltransferase 1 (DGAT1, O75907); Phosphatidate phosphatase LPIN1 (LPIN1, Q14693)

## Metabolites
Coenzyme A; DG(22:0/i-14:0/0:0); Dihydroxyacetone phosphate; Docosanoyl-CoA; Glycerol 3-phosphate; Heptadecanoyl-CoA; Hydrogen Ion; Isotetradecanoyl-CoA; LPA(22:0/0:0); NAD; NADH; PA(22:0/i-14:0); Phosphate; TG(22:0/i-14:0/17:0); Water

## Steps
1. NADH + Dihydroxyacetone phosphate + Hydrogen Ion => NAD + Glycerol 3-phosphate; catalyst: Glycerol-3-phosphate dehydrogenase [NAD(+)], cytoplasmic (GPD1)
2. Docosanoyl-CoA + Glycerol 3-phosphate => Coenzyme A + LPA(22:0/0:0); catalyst: Glycerol-3-phosphate acyltransferase 1, mitochondrial (GPAM)
3. Isotetradecanoyl-CoA + LPA(22:0/0:0) => Coenzyme A + PA(22:0/i-14:0); catalyst: 1-acyl-sn-glycerol-3-phosphate acyltransferase alpha (AGPAT1)
4. Water + PA(22:0/i-14:0) => DG(22:0/i-14:0/0:0) + Phosphate; catalyst: Phosphatidate phosphatase LPIN1 (LPIN1)
5. Heptadecanoyl-CoA + DG(22:0/i-14:0/0:0) => Coenzyme A + TG(22:0/i-14:0/17:0); catalyst: Diacylglycerol O-acyltransferase 1 (DGAT1)

## Linked pathways
Glycolysis via Dihydroxyacetone phosphate

## References
PMID 18238778, PMID 21873652, PMID 16214399, PMID 8944226, PMID 24549054, PMID 7772607, PMID 14702039, PMID 17974005